One subsystem of Alcanivorax-pacificus (paromita98/RECONSTRUCTION-OF-GENOME-SCALE-METABOLIC-MODEL), a genome-scale metabolic model of Isoalcanivorax pacificus: 4 reactions and 1 gene.

- NAD + Pretyrosine → CO2 + NADH + L-Tyrosine in the cytosol. L-arogenate:NAD+ oxidoreductase (EC 1.3.1.43), no gene assigned.
- Chorismate → Prephenate in the cytosol. Chorismate pyruvatemutase (EC 5.4.99.5), no gene assigned.
- Oxaloacetate + Pretyrosine ⇌ L-Aspartate + Prephenate in the cytosol. L-arogenate:2-oxoglutarate aminotransferase (EC 2.6.1.78), encoded by NZ_CP004387_1_2312459_2313628.
- 2-Oxoglutarate + Pretyrosine ⇌ L-Glutamate + Prephenate in the cytosol. L-arogenate:2-oxoglutarate aminotransferase (EC 2.6.1.79), encoded by NZ_CP004387_1_2312459_2313628.

Subsystem: L-tyrosine biosynthesis III